49688 (SBRG/Pseudomonas_putida_GEMs): Heavy Metal Tolerance
Organism: an organism or community that the file does not name
13 reactions and 11 genes.
The model file names no subsystems; reactions are grouped by the subsystem or pathway that their identifiers have in BiGG, VMH, KEGG or MetaCyc, so a group may be only a fragment of its pathway.

reaction | equation | compartment | EC | gene rule | PMID
arsenite transporter via proton antiport periplasm | Arsenite [cytosol] + H+ [compartment p] -> Arsenite [compartment p] + H+ [cytosol] | several | - | PP_2717 | -
cadmium Cd2 transport out via proton antiport cytosolexternal | Cadmium [cytosol] + H+ [compartment p] -> Cadmium [extracellular space] + H+ [cytosol] | several | - | PP_0043 and PP_0044 and PP_0045 | -
cadmium Cd2 transport out via proton antiport periplasmexternal | Cadmium [compartment p] + H+ [compartment p] -> Cadmium [extracellular space] + H+ [cytosol] | several | - | PP_0043 and PP_0044 and PP_0045 | -
Chromate reductase | Chromate + 2 H+ + 2 NADH + 2 O2 -> Chromite + 2 Hydrogen peroxide + 2 NAD+ + Superoxide anion | cytosol | - | PP_4138 | -
chromite transport out via proton antiport cytoplasm to periplasm | Chromite [cytosol] + H+ [compartment p] -> Chromite [compartment p] + H+ [cytosol] | several | - | PP_2556 | -
Chromate reductase | Chromate + 2 H+ + 2 NADPH + 2 O2 -> Chromite + 2 Hydrogen peroxide + 2 NADP+ + Superoxide anion | cytosol | - | PP_4138 | -
Copper Cu2 transport out via proton antiport periplasm | Copper [cytosol] + H+ [compartment p] + Potassium [compartment p] -> Copper [compartment p] + H+ [cytosol] + Potassium [cytosol] | several | - | PP_0026 | -
Lead Pb2 ABC transporter efflux periplasm | ATP [cytosol] + H2O [cytosol] + Pb2 [cytosol] -> ADP [cytosol] + H+ [cytosol] + Pb2 [compartment p] + Phosphate [cytosol] | several | - | PP_5139 | -
Lead Pb2 transport out via proton antiport periplasmexternal | H+ [compartment p] + Pb2 [compartment p] -> H+ [cytosol] + Pb2 [extracellular space] | several | - | PP_0043 and PP_0044 and PP_0045 | -
Lead Pb2 transport out via proton antiport cytosolexternal | H+ [compartment p] + Pb2 [cytosol] -> H+ [cytosol] + Pb2 [extracellular space] | several | - | PP_0043 and PP_0044 and PP_0045 | -
antimonite transporter via proton antiport periplasm | H+ [compartment p] + Antimonite [cytosol] -> H+ [cytosol] + Antimonite [compartment p] | several | - | PP_2717 | -
zinc Zn2 transport out via proton antiport cytosolexternal | H+ [compartment p] + Zinc [cytosol] -> H+ [cytosol] + Zinc [extracellular space] | several | - | (PP_0043 and PP_0044 and PP_0045) or (PP_2410 and PP_2409 and PP_2408) | -
zinc Zn2 transport out via proton antiport periplasmexternal | H+ [compartment p] + Zinc [compartment p] -> H+ [cytosol] + Zinc [extracellular space] | several | - | (PP_0043 and PP_0044 and PP_0045) or (PP_2410 and PP_2409 and PP_2408) | -

Genes: PP_2717, PP_0043, PP_0044, PP_0045, PP_2556, PP_4138, PP_0026, PP_5139, PP_2410, PP_2409, PP_2408